Cardiolipin Biosynthesis CL(i-12:0/15:0/a-25:0/a-25:0) (SMP0679681)

Organism: Rattus norvegicus
Category: Metabolite Pathway / Metabolic
Propagated by homology from SMP0232501

Summary:
Cardiolipin (CL) is an important component of the inner mitochondrial membrane where it constitutes about 20% of the total lipid composition. It is essential for the optimal function of numerous enzymes that are involved in mitochondrial energy metabolism (Wikipedia). Cardiolipin biosynthesis occurs mainly in the mitochondria, but there also exists an alternative synthesis route for CDP-diacylglycerol that takes place in the endoplasmic reticulum. This second route may supplement this pathway. All membrane-localized enzymes are coloured dark green in the image. First, dihydroxyacetone phosphate (or glycerone phosphate) from glycolysis is used by the cytosolic enzyme glycerol-3-phosphate dehydrogenase [NAD(+)] to synthesize sn-glycerol 3-phosphate. Second, the mitochondrial outer membrane enzyme glycerol-3-phosphate acyltransferase esterifies an acyl-group to the sn-1 position of sn-glycerol 3-phosphate to form 1-acyl-sn-glycerol 3-phosphate (lysophosphatidic acid or LPA). Third, the enzyme 1-acyl-sn-glycerol-3-phosphate acyltransferase converts LPA into phosphatidic acid (PA or 1,2-diacyl-sn-glycerol 3-phosphate) by esterifying an acyl-group to the sn-2 position of the glycerol backbone. PA is then transferred to the inner mitochondrial membrane to continue cardiolipin synthesis. Fourth, magnesium-dependent phosphatidate cytidylyltransferase catalyzes the conversion of PA into CDP-diacylglycerol. Fifth, CDP-diacylglycerol--glycerol-3-phosphate 3-phosphatidyltransferase synthesizes phosphatidylglycerophosphate (PGP). Sixth, phosphatidylglycerophosphatase and protein-tyrosine phosphatase dephosphorylates PGP to form phosphatidylglycerol (PG). Last, cardiolipin synthase catalyzes the synthesis of cardiolipin by transferring a phosphatidyl group from a second CDP-diacylglycerol to PG. It requires a divalent metal cation cofactor.

References:
PMID 15057822, PMID 22673903, PMID 15489334, PMID 15632090